Arginine and proline metabolism in Acinetobacter johnsonii XBB1
Subsystem of EMBL GEMs Acinetobacter johnsonii XBB1, a genome-scale metabolic model of Acinetobacter johnsonii XBB1. It holds 36 reactions and 28 genes.
The model file names no subsystems; reactions are grouped by the subsystem or pathway that their identifiers have in BiGG, VMH, KEGG or MetaCyc, so a group may be only a fragment of its pathway.

reaction | equation | compartment | EC | gene rule | PMID
ACODA: Acetylornithine deacetylase | N2-Acetyl-L-ornithine + H2O → Acetate + Ornithine | cytosol | 3.5.1.16 | - | -
OCBT: Ornithine carbamoyltransferase | Carbamoyl phosphate + Ornithine ⇌ L-Citrulline + H+ + Phosphate | cytosol | 2.1.3.3 | WP_010326946.1 | -
ARGSS: Argininosuccinate synthase | L-Aspartate + ATP + L-Citrulline → AMP + N(omega)-(L-Arginino)succinate + H+ + Diphosphate | cytosol | 6.3.4.5 | WP_004694013.1 | -
ARGSL: Argininosuccinate lyase | N(omega)-(L-Arginino)succinate ⇌ L-Arginine + Fumarate | cytosol | 4.3.2.1 | WP_004694013.1 or WP_035330557.1 | -
AST: Arginine succinyltransferase | L-Arginine + Succinyl-CoA → Coenzyme A + H+ + N2-Succinyl-L-arginine | cytosol | 2.3.1.109 | WP_058952229.1 | -
SADH: Succinylarginine dihydrolase | 2 H+ + 2 H2O + N2-Succinyl-L-arginine → CO2 + 2 Ammonium + N2-Succinyl-L-ornithine | cytosol | 3.5.3.23 | WP_058952227.1 or WP_058952230.1 | -
SOTA: Succinylornithine transaminase | 2-Oxoglutarate + N2-Succinyl-L-ornithine → L-Glutamate + N2-Succinyl-L-glutamate 5-semialdehyde | cytosol | 2.6.1.81 | WP_058952227.1 or WP_058952230.1 | -
ACGS: N-acetylglutamate synthase | Acetyl-CoA + L-Glutamate → N-Acetyl-L-glutamate + Coenzyme A + H+ | cytosol | 2.3.1.1 | WP_058870249.1 or WP_058952457.1 | -
ACGK: Acetylglutamate kinase | N-Acetyl-L-glutamate + ATP → N-Acetyl-L-glutamyl 5-phosphate + ADP | cytosol | 2.7.2.8 | WP_004984290.1 | -
AGPR: N-acetyl-g-glutamyl-phosphate reductase | N-Acetyl-L-glutamate 5-semialdehyde + Nicotinamide adenine dinucleotide phosphate + Phosphate ⇌ N-Acetyl-L-glutamyl 5-phosphate + H+ + Nicotinamide adenine dinucleotide phosphate - reduced | cytosol | 1.2.1.38 | WP_058951804.1 | -
ACOTA: Acetylornithine transaminase | N2-Acetyl-L-ornithine + 2-Oxoglutarate ⇌ N-Acetyl-L-glutamate 5-semialdehyde + L-Glutamate | cytosol | 2.6.1.11 | WP_058952071.1 or WP_058952230.1 | -
GLU5K: Glutamate 5-kinase | ATP + L-Glutamate → ADP + L-Glutamate 5-phosphate | cytosol | 2.7.2.11 | WP_005399671.1 | -
G5SD: Glutamate-5-semialdehyde dehydrogenase | L-Glutamate 5-phosphate + H+ + Nicotinamide adenine dinucleotide phosphate - reduced → L-Glutamate 5-semialdehyde + Nicotinamide adenine dinucleotide phosphate + Phosphate | cytosol | 1.2.1.41 | WP_004979082.1 | -
G5SADs: L-glutamate 5-semialdehyde dehydratase (spontaneous) | L-Glutamate 5-semialdehyde → 1-Pyrroline-5-carboxylate + H+ + H2O | cytosol | - | none (spontaneous) | -
P5CD: 1-pyrroline-5-carboxylate dehydrogenase | 1-Pyrroline-5-carboxylate + 2 H2O + Nicotinamide adenine dinucleotide → L-Glutamate + H+ + Nicotinamide adenine dinucleotide - reduced | cytosol | 1.5.1.12 | WP_058951920.1 | -
UNK3: 2-keto-4-methylthiobutyrate transamination | L-Glutamate + 2-keto-4-methylthiobutyrate → 2-Oxoglutarate + L-Methionine | cytosol | 2.6.1.5, 2.6.1.57 | WP_004695335.1 or WP_058952182.1 | -
ABTA: 4-aminobutyrate transaminase | 4-Aminobutanoate + 2-Oxoglutarate → L-Glutamate + Succinic semialdehyde | cytosol | 2.6.1.19 | WP_058952071.1 or WP_058952235.1 | -
SSALx: Succinate-semialdehyde dehydrogenase (NAD) | H2O + Nicotinamide adenine dinucleotide + Succinic semialdehyde → 2 H+ + Nicotinamide adenine dinucleotide - reduced + Succinate | cytosol | 1.2.1.24 | WP_058952234.1 or WP_081316864.1 | -
SSALy: Succinate-semialdehyde dehydrogenase (NADP) | H2O + Nicotinamide adenine dinucleotide phosphate + Succinic semialdehyde → 2 H+ + Nicotinamide adenine dinucleotide phosphate - reduced + Succinate | cytosol | 1.2.1.79 | WP_058952234.1 or WP_081316864.1 | -
ORNTA: Ornithine transaminase | 2-Oxoglutarate + Ornithine → L-Glutamate + L-Glutamate 5-semialdehyde | cytosol | 2.6.1.13 | WP_058952071.1 | -
PTRCTA: Putrescine Transaminase | 2-Oxoglutarate + Putrescine → 4-Aminobutanal + L-Glutamate | cytosol | 2.6.1.82 | - | -
ABUTD: Aminobutyraldehyde dehydrogenase | 4-Aminobutanal + H2O + Nicotinamide adenine dinucleotide → 4-Aminobutanoate + 2 H+ + Nicotinamide adenine dinucleotide - reduced | cytosol | 1.2.1.3 | WP_058952687.1 or WP_081316864.1 | -
P5CR: Pyrroline-5-carboxylate reductase | 1-Pyrroline-5-carboxylate + 2 H+ + Nicotinamide adenine dinucleotide phosphate - reduced → Nicotinamide adenine dinucleotide phosphate + L-Proline | cytosol | 1.5.1.2 | WP_010325950.1 | -
PROD2: Proline dehydrogenase | Flavin adenine dinucleotide oxidized + L-Proline → 1-Pyrroline-5-carboxylate + Flavin adenine dinucleotide reduced + H+ | cytosol | 1.5.99.8 | WP_058951920.1 | -
SGSAD: Succinylglutamic semialdehyde dehydrogenase | H2O + Nicotinamide adenine dinucleotide + N2-Succinyl-L-glutamate 5-semialdehyde → 2 H+ + Nicotinamide adenine dinucleotide - reduced + N2-Succinyl-L-glutamate | cytosol | 1.2.1.71 | WP_058952228.1 | -
SGDS: Succinylglutamate desuccinylase | H2O + N2-Succinyl-L-glutamate → L-Glutamate + Succinate | cytosol | 3.5.1.96 | WP_058952226.1 | -
ADMDC: Adenosylmethionine decarboxylase | S-Adenosyl-L-methionine + H+ → S-Adenosylmethioninamine + CO2 | cytosol | 4.1.1.50 | - | -
SPMS: Spermidine synthase | S-Adenosylmethioninamine + Putrescine → 5-Methylthioadenosine + H+ + Spermidine | cytosol | 2.5.1.16 | - | -
MTAP: 5  methylthioadenosine phosphorylase | 5-Methylthioadenosine + Phosphate → Adenine + 5-Methylthio-5-deoxy-D-ribose 1-phosphate | cytosol | 2.4.2.28 | - | -
MTRI: 5-methylthioribose-1-phosphate isomerase | 5-Methylthio-5-deoxy-D-ribose 1-phosphate ⇌ 5-Methylthio-5-deoxy-D-ribulose 1-phosphate | cytosol | 5.3.1.23 | - | -
MDRPD: 5-Methylthio-5-deoxy-D-ribulose 1-phosphate dehydratase | 5-Methylthio-5-deoxy-D-ribulose 1-phosphate → H2O + 2,3-diketo-5-methylthio-1-phosphopentane | cytosol | 4.2.1.109 | - | -
DKMPPD: 2,3-diketo-5-methylthio-1-phosphopentane degradation reaction | H2O + O2 + 2,3-diketo-5-methylthio-1-phosphopentane → Formate + 2 H+ + Phosphate + 2-keto-4-methylthiobutyrate | cytosol | - | - | -
GSPMDS: Glutathionylspermidine synthetase | ATP + Reduced glutathione + Spermidine → ADP + Glutathionylspermidine + H+ + Phosphate | cytosol | 6.3.1.8, 6.3.1.9 | WP_058952477.1 | -
GSPMDA: Glutathionylspermidine amidase | Glutathionylspermidine + H2O → Reduced glutathione + Spermidine | cytosol | 3.5.1.-, 3.5.1.78 | WP_058952477.1 | -
AMPTASEPG: Aminopeptidase (pro-gly) | H2O + L-Prolinylglycine → Glycine + L-Proline | cytosol | - | WP_010325690.1 or WP_058951888.1 | -
CBPS: Carbamoyl-phosphate synthase (glutamine-hydrolysing) | 2 ATP + L-Glutamine + H2O + Bicarbonate → 2 ADP + Carbamoyl phosphate + L-Glutamate + 2 H+ + Phosphate | cytosol | 6.3.5.5 | WP_004695603.1 or WP_010327274.1 or (WP_004695603.1 and WP_010327274.1) | -